Nitrotoluene degradation in Vibrio cholerae serotype O1 (strain M66-2)
Subsystem of Path2Models BMID000000141314, a genome-scale metabolic model of Vibrio cholerae serotype O1 (strain M66-2). It holds 3 reactions and 3 genes.
The model assigns no subsystems; reactions are grouped by the KEGG pathway of their KEGG reaction, so a group may be only a fragment of its pathway. Arrows are two-way because the pipeline did not curate directions.

- H2O + 2-hydroxylamino-4,6-dinitrotoluene + 2 NAD(+) ⇌ 2 H(+) + 2 NADH(2-) + 2,4,6-trinitrotoluene in the intracellular. R08042 (EC 1.-.-.-), encoded by VCM66_0673 or VCM66_A0595 or VCM66_A0952.
- 2 H(+) + 2 NADH(2-) + 2,4,6-trinitrotoluene ⇌ 4-hydroxylamino-2,6-dinitrotoluene + H2O + 2 NAD(+) in the intracellular. R08017 (EC 1.-.-.-), encoded by VCM66_0673 or VCM66_A0595 or VCM66_A0952.
- 2 H(+) + 2,4,6-trinitrotoluene + 2 NADPH ⇌ 4-hydroxylamino-2,6-dinitrotoluene + H2O + 2 NADP(+) in the intracellular. R08014 (EC 1.-.-.-, 1.7.1.-), encoded by VCM66_0673 or VCM66_A0595 or VCM66_A0952.